One subsystem of GFM_MEintmetabat3163_SEED_model (celawson87/reverseEcology), a genome-scale metabolic model of an organism or community that the file does not name: 9 reactions and 8 genes.
The model file names no subsystems; reactions are grouped by the subsystem or pathway that their identifiers have in BiGG, VMH, KEGG or MetaCyc, so a group may be only a fragment of its pathway.

1. O3-Acetyl-L-serine acetate-lyase (adding hydrogen sulfide), EC 2.5.1.47
   H2S + O-Acetyl-L-serine => H+ + L-Cysteine + Acetate  (cytosol_0)
   Genes: kb|g.236116.CDS.78 or kb|g.236116.CDS.72

2. Acetyl-CoA:L-homoserine O-acetyltransferase, EC 2.3.1.31
   L-Homoserine + Acetyl-CoA => O-Acetyl-L-homoserine + CoA  (cytosol_0)
   Genes: kb|g.236116.CDS.1343

3. O-Acetyl-L-homoserine acetate-lyase (adding methanethiol), EC 2.5.1.49
   O-Acetyl-L-homoserine + H2S2O3 + trdrd => trdox + Homocysteine + Sulfite + Acetate  (cytosol_0)
   Genes: kb|g.236116.CDS.1175

4. 5-Methyltetrahydrofolate:L-homocysteine S-methyltransferase, EC 2.1.1.14
   5-Methyltetrahydrofolate + Homocysteine <=> L-Methionine + Tetrahydrofolate  (cytosol_0)
   Genes: kb|g.236116.CDS.33

5. ATP:L-methione S-adenosyltransferase, EC 2.5.1.6
   L-Methionine + ATP + H2O => Phosphate + S-Adenosyl-L-methionine + PPi  (cytosol_0)
   Genes: kb|g.236116.CDS.941

6. L-methionine:oxidized-thioredoxin S-oxidoreductase, EC 1.8.4.13
   trdox + L-Methionine + H2O <=> L-Methionine S-oxide + trdrd  (cytosol_0)
   Genes: kb|g.236116.CDS.1304

7. S-Adenosyl-L-homocysteine hydrolase, EC 3.3.1.1
   H2O + S-Adenosyl-homocysteine <=> Adenosine + Homocysteine  (cytosol_0)
   Genes: kb|g.236116.CDS.332

8. O-Acetyl-L-homoserine acetate-lyase (adding methanethiol), EC 4.2.99.10
   O-Acetyl-L-homoserine + H2S => H+ + Homocysteine + Acetate  (cytosol_0)
   Genes: kb|g.236116.CDS.1175

9. O-Succinyl-L-homoserine succinate-lyase (adding cysteine), EC 2.5.1.48
   H2S + O-Succinyl-L-homoserine => H+ + Succinate + Homocysteine  (cytosol_0)
   Genes: kb|g.236116.CDS.1175

Subsystem: Cysteine and methionine metabolism